One subsystem of SRR22360838_bin.1 (ParkinsonLab/Chicken_microbiome), a genome-scale metabolic model of an organism or community that the file does not name: 4 reactions and 2 genes.

1. 5,10-methylenetetrahydrofolate:NADP+ oxidoreductase, EC 1.5.1.5
   NADP + 5-10-Methylenetetrahydrofolate <=> NADPH + 5-10-Methenyltetrahydrofolate  (cytosol)
   Genes: k141_1558_1264_2037

2. 5,10-Methenyltetrahydrofolate 5-hydrolase(decyclizing), EC 3.5.4.9
   H2O + 5-10-Methenyltetrahydrofolate <=> H+ + 10-Formyltetrahydrofolate  (cytosol)
   Genes: k141_1558_1264_2037

3. 5,10-Methylenetetrahydrofolate:dUMP C-methyltransferase, EC 2.1.1.45
   5-10-Methylenetetrahydrofolate + dUMP => dTMP + Dihydrofolate  (cytosol)
   Genes: k141_16973_6047_5226

4. TMDSf, EC 2.1.1.45
   5-10-Methylenetetrahydrofolate + dUMP + FMNH2 <=> H+ + dTMP + FMN + Tetrahydrofolate  (cytosol)
   Genes: k141_16973_6047_5226

Genes: k141_1558_1264_2037, k141_16973_6047_5226

Subsystem: N10-formyl-tetrahydrofolate biosynthesis